# Phenylalanine, tyrosine and tryptophan biosynthesis - Rhodococcus sp. P1Y
KEGG pathway rhop00400
Organism: Rhodococcus sp. P1Y (Prokaryotes > Bacteria > Actinomycetota > Rhodococcus)
Derived from the reference map by orthology, which does not show that the pathway is active here.
Class: Metabolism > Amino acid metabolism

Shikimate pathway, phosphoenolpyruvate + erythrose-4P => chorismate (module M00022, complete in this genome):
Step 1: Phosphoenolpyruvate + D-Erythrose 4-phosphate => 2-Dehydro-3-deoxy-D-arabino-heptonate 7-phosphate. Phosphoenolpyruvate + D-Erythrose 4-phosphate + H2O <=> 2-Dehydro-3-deoxy-D-arabino-heptonate 7-phosphate + Orthophosphate (R01826, EC 2.5.1.54). Catalysed by 3-deoxy-7-phosphoheptulonate synthase: D8W71_09675, D8W71_18840.
Step 2: 2-Dehydro-3-deoxy-D-arabino-heptonate 7-phosphate => 3-Dehydroquinate. 2-Dehydro-3-deoxy-D-arabino-heptonate 7-phosphate <=> 3-Dehydroquinate + Orthophosphate (R03083, EC 4.2.3.4). Catalysed by 3-dehydroquinate synthase: D8W71_16440.
Step 3: 3-Dehydroquinate <=> 3-Dehydroshikimate. 3-Dehydroquinate <=> 3-Dehydroshikimate + H2O (R03084, EC 4.2.1.10). Catalysed by 3-dehydroquinate dehydratase II: aroQ (D8W71_24595).
Step 4: 3-Dehydroshikimate <=> Shikimate. Reaction R02413. No gene is listed for this step.
Step 5: Shikimate => Shikimate 3-phosphate. ATP + Shikimate <=> ADP + Shikimate 3-phosphate (R02412, EC 2.7.1.71). Catalysed by shikimate kinase: D8W71_16435.
Step 6: Shikimate 3-phosphate <=> 5-O-(1-Carboxyvinyl)-3-phosphoshikimate. Phosphoenolpyruvate + Shikimate 3-phosphate <=> Orthophosphate + 5-O-(1-Carboxyvinyl)-3-phosphoshikimate (R03460, EC 2.5.1.19). Catalysed by 3-phosphoshikimate 1-carboxyvinyltransferase: aroA (D8W71_14030).
Step 7: 5-O-(1-Carboxyvinyl)-3-phosphoshikimate => Chorismate. 5-O-(1-Carboxyvinyl)-3-phosphoshikimate <=> Chorismate + Orthophosphate (R01714, EC 4.2.3.5). Catalysed by chorismate synthase: D8W71_16430.

Tryptophan biosynthesis, chorismate => tryptophan (module M00023, partly present):
Step 1: Chorismate => Anthranilate. Chorismate + Ammonia <=> Anthranilate + Pyruvate + H2O (R00985, EC 4.1.3.27). Catalysed by anthranilate synthase component I: D8W71_18415. Alternatively: Chorismate + L-Glutamine <=> Anthranilate + Pyruvate + L-Glutamate (R00986, EC 4.1.3.27). Catalysed by anthranilate synthase component I: D8W71_18415.
Step 2: Anthranilate <=> N-(5-Phospho-D-ribosyl)anthranilate. N-(5-Phospho-D-ribosyl)anthranilate + Diphosphate <=> Anthranilate + 5-Phospho-alpha-D-ribose 1-diphosphate (R01073, EC 2.4.2.18). Catalysed by anthranilate phosphoribosyltransferase: trpD (D8W71_18925).
Step 3: N-(5-Phospho-D-ribosyl)anthranilate <=> 1-(2-Carboxyphenylamino)-1-deoxy-D-ribulose 5-phosphate (R03509, EC 5.3.1.24). Catalysed by phosphoribosyl isomerase A: priA (D8W71_18445).
Step 4: 1-(2-Carboxyphenylamino)-1-deoxy-D-ribulose 5-phosphate <=> Indoleglycerol phosphate. 1-(2-Carboxyphenylamino)-1-deoxy-D-ribulose 5-phosphate <=> Indoleglycerol phosphate + CO2 + H2O (R03508, EC 4.1.1.48). Catalysed by indole-3-glycerol phosphate synthase: trpC (D8W71_18405).
Step 5: Indoleglycerol phosphate <=> L-Tryptophan. L-Serine + Indoleglycerol phosphate <=> L-Tryptophan + D-Glyceraldehyde 3-phosphate + H2O (R02722, EC 4.2.1.20). Catalysed by tryptophan synthase alpha chain: D8W71_18395; tryptophan synthase beta chain: trpB (D8W71_18400).

Phenylalanine biosynthesis, chorismate => phenylpyruvate => phenylalanine (module M00024, partly present):
Step 1: Chorismate <=> Prephenate (R01715, EC 5.4.99.5). Catalysed by chorismate mutase: D8W71_10475.
Step 2: Prephenate => Phenylpyruvate. Prephenate <=> Phenylpyruvate + H2O + CO2 (R01373, EC 4.2.1.51). Catalysed by prephenate dehydratase: pheA (D8W71_02725).
Step 3: Phenylpyruvate <=> L-Phenylalanine. L-Phenylalanine + 2-Oxoglutarate <=> Phenylpyruvate + L-Glutamate (R00694, EC 2.6.1.9). Catalysed by histidinol-phosphate aminotransferase: hisC (D8W71_02315), D8W71_18470, D8W71_19170.

Tyrosine biosynthesis, chorismate => HPP => tyrosine (module M00025, partly present):
Step 1: Chorismate <=> Prephenate. Reaction R01715 (D8W71_10475), as in step 1 of module M00024.
Step 2: Prephenate <=> 3-(4-Hydroxyphenyl)pyruvate. Prephenate + NAD+ <=> 3-(4-Hydroxyphenyl)pyruvate + CO2 + NADH + H+ (R01728, EC 1.3.1.12). Catalysed by prephenate dehydrogenase: D8W71_01225.
Step 3: 3-(4-Hydroxyphenyl)pyruvate <=> L-Tyrosine. L-Tyrosine + 2-Oxoglutarate <=> 3-(4-Hydroxyphenyl)pyruvate + L-Glutamate (R00734, EC 2.6.1.9). Catalysed by histidinol-phosphate aminotransferase: hisC, D8W71_18470, D8W71_19170.

Further reactions:
L-Arogenate => L-Phenylalanine. L-Arogenate <=> L-Phenylalanine + H2O + CO2 (R00691, EC 4.2.1.51). Catalysed by prephenate dehydratase: pheA.
Indoleglycerol phosphate <=> Indole. Indoleglycerol phosphate <=> Indole + D-Glyceraldehyde 3-phosphate (R02340, EC 4.2.1.20). Catalysed by tryptophan synthase alpha chain: D8W71_18395; tryptophan synthase beta chain: trpB.
Indole => L-Tryptophan. L-Serine + Indole <=> L-Tryptophan + H2O (R00674, EC 4.2.1.20). Catalysed by tryptophan synthase alpha chain: D8W71_18395; tryptophan synthase beta chain: trpB.

Modules complete in this genome:
Shikimate pathway, phosphoenolpyruvate + erythrose-4P => chorismate (M00022)
